gapfilled (petemeng/metagenomics-best-practices): Nucleotides
Organism: an organism or community that the file does not name
3 reactions and 4 genes.
The model file names no subsystems; reactions are grouped by the subsystem or pathway that their identifiers have in BiGG, VMH, KEGG or MetaCyc, so a group may be only a fragment of its pathway.

1. Adenylate kinase (CPK1)
   CMP + CTP <-> 2 CDP  (cytosol)
   Genes: SGB_021__k141_6207_2 or SGB_021__k141_7179_3

2. Adenylate kinase (CYTK2_1)
   CTP + DCMP <-> CDP + DCDP  (cytosol)
   Genes: SGB_021__k141_6207_2 or SGB_021__k141_7179_3

3. Sulfate adenylyltransferase (SADT), EC 2.7.7.4
   ATP + H+ + Sulfate -> Adenosine 5'-phosphosulfate + Diphosphate  (cytosol)
   Genes: SGB_021__k141_868_6 or (SGB_021__k141_868_6 and SGB_021__k141_868_7)